One subsystem of Arnold2014_fum2_Cntl_Loopless (HAHerrmann/FluxSamplingCol0Fum2), a genome-scale metabolic model of Arabidopsis thaliana: 8 reactions.

reaction | equation | compartment | EC | gene rule | PMID
Import Pi | 3 H2O, water [cytosol] + 3 Adenosine triphosphate [cytosol] -> 3 Adenosine diphosphate [cytosol] + 3 Orthophosphate [cytosol] + Orthophosphate [chloroplast] + 2 H+, proton [chloroplast] | several | - | - | - Closed in the default model.
Import NO3 | 2 H2O, water + 2 Adenosine triphosphate -> 2 Adenosine diphosphate + 2 H+, proton + Nitrate + 2 Orthophosphate | cytosol | - | - | -
Import SO4 | 3 H2O, water + 3 Adenosine triphosphate -> 3 Adenosine diphosphate + 3 H+, proton + 3 Orthophosphate + Sulfate | cytosol | - | - | - Closed in the default model.
Boundary reactions, chloroplast, leaves the system: Photon.
Boundary reactions, cytosol, leaves the system: CO2, carbon dioxide; H2O, water; Ammonia.
Boundary reactions, cytosol, closed by default: Hydrogen sulfide.

Subsystem: import